One subsystem of SRR9206304.asm1 (Gibbons-Lab/2021_microbiome_course_data), a genome-scale metabolic model of an organism or community that the file does not name: 7 reactions and 3 genes.
The model file names no subsystems; reactions are grouped by the subsystem or pathway that their identifiers have in BiGG, VMH, KEGG or MetaCyc, so a group may be only a fragment of its pathway.

1. 3  nucleotidase  3  AMP, EC 3.1.3.6
   3 AMP + H2O ⇌ Adenosine + Phosphate  (cytosol)
   Genes: k141_113_52

2. 3  nucleotidase  3  UMP, EC 3.1.3.6
   3 UMP + H2O ⇌ Phosphate + Uridine  (cytosol)
   Genes: k141_113_52

3. 3  nucleotidase  3  cMP, EC 3.1.3.6
   3 CMP + H2O ⇌ Cytidine + Phosphate  (cytosol)
   Genes: k141_113_52

4. 3  nucleotidase  guanosine 3  phosphate, EC 3.1.3.6
   Guanosine 3 phosphate + H2O ⇌ Guanosine + Phosphate  (cytosol)
   Genes: k141_113_52

5. Deoxycytidine kinase, EC 2.7.1.145, 2.7.1.213, 2.7.1.74
   ATP + Deoxycytidine → ADP + DCMP + H+  (cytosol)
   Genes: k141_42_10

6. Phosphoribosylformylglycinamidine synthase, EC 6.3.5.3
   ATP + N2-Formyl-N1-(5-phospho-D-ribosyl)glycinamide + L-Glutamine + H2O → ADP + 2-(Formamido)-N1-(5-phospho-D-ribosyl)acetamidine + L-Glutamate + 2 H+ + Phosphate  (cytosol)
   Genes: k141_189_14

7. Uricase, EC 1.7.3.3
   2 H2O + O2 + Urate → Allantoin + CO2 + Hydrogen peroxide  (cytosol)

Genes: k141_113_52, k141_42_10, k141_189_14

Subsystem: Nucleotides and nucleic acids